# Cardiolipin Biosynthesis CL(22:5(7Z,10Z,13Z,16Z,19Z)/22:5(7Z,10Z,13Z,16Z,19Z)/20:5(5Z,8Z,11Z,14Z,17Z)/20:5(5Z,8Z,11Z,14Z,17Z)) (SMP0342324)

Organism: Mus musculus
Category: Metabolite Pathway / Metabolic

## Summary
Cardiolipin (CL) is an important component of the inner mitochondrial membrane where it constitutes about 20% of the total lipid composition. It is essential for the optimal function of numerous enzymes that are involved in mitochondrial energy metabolism (Wikipedia). Cardiolipin biosynthesis occurs mainly in the mitochondria, but there also exists an alternative synthesis route for CDP-diacylglycerol that takes place in the endoplasmic reticulum. This second route may supplement this pathway. All membrane-localized enzymes are coloured dark green in the image. First, dihydroxyacetone phosphate (or glycerone phosphate) from glycolysis is used by the cytosolic enzyme glycerol-3-phosphate dehydrogenase [NAD(+)] to synthesize sn-glycerol 3-phosphate. Second, the mitochondrial outer membrane enzyme glycerol-3-phosphate acyltransferase esterifies an acyl-group to the sn-1 position of sn-glycerol 3-phosphate to form 1-acyl-sn-glycerol 3-phosphate (lysophosphatidic acid or LPA). Third, the enzyme 1-acyl-sn-glycerol-3-phosphate acyltransferase converts LPA into phosphatidic acid (PA or 1,2-diacyl-sn-glycerol 3-phosphate) by esterifying an acyl-group to the sn-2 position of the glycerol backbone. PA is then transferred to the inner mitochondrial membrane to continue cardiolipin synthesis. Fourth, magnesium-dependent phosphatidate cytidylyltransferase catalyzes the conversion of PA into CDP-diacylglycerol. Fifth, CDP-diacylglycerol--glycerol-3-phosphate 3-phosphatidyltransferase synthesizes phosphatidylglycerophosphate (PGP). Sixth, phosphatidylglycerophosphatase and protein-tyrosine phosphatase dephosphorylates PGP to form phosphatidylglycerol (PG). Last, cardiolipin synthase catalyzes the synthesis of cardiolipin by transferring a phosphatidyl group from a second CDP-diacylglycerol to PG. It requires a divalent metal cation cofactor.

## References
PMID 3027100, PMID 3755721, PMID 3015943, PMID 1721057, PMID 16682971, PMID 16141072